One subsystem of 418136.12 (emmamglass/Bacterial_Pathogens_GENRE_Database), a genome-scale metabolic model of Francisella tularensis subsp. tularensis WY96-3418: 5 reactions and 5 genes.
The model file names no subsystems; reactions are grouped by the subsystem or pathway that their identifiers have in BiGG, VMH, KEGG or MetaCyc, so a group may be only a fragment of its pathway.
Gene identifiers with a prefix, such as ftw:FTW_0076, appear to be sequence matches in KEGG and can belong to other species.

1. 3-Sulfino-L-alanine carboxy-lyase, EC 4.1.1.15, 4.1.1.29
   3-Sulfinoalanine + H+ -> Hypotaurine + CO2  (cytosol)
   Genes: ftw:FTW_0076

2. 3-Sulfo-L-Alanine Carboxy-Lyase (Taurine-Forming), EC 4.1.1.-, 4.1.1.15, 4.1.1.29
   L-Cysteate + H+ -> Taurine + CO2  (cytosol)
   Genes: ftw:FTW_0076

3. (5-L-Glutamyl)-Peptide:Taurine 5-Glutamyltransferase, EC 2.3.2.2
   (5-L-Glutamyl)-peptide + Taurine <-> 5-Glutamyl-taurine + Peptide  (cytosol)
   Genes: ftw:FTW_1228

4. Acetate Kinase (Ec:2.7.2.1), EC 2.7.2.15
   Acetate + ATP <-> Acetylphosphate + ADP  (cytosol)
   Genes: achr:C2U31_11105 or ftw:FTW_1991

5. Acetyl-Coa:Phosphate Acetyltransferase, EC 2.3.1.8
   Phosphate + Acetyl-CoA <-> CoA + Acetylphosphate  (cytosol)
   Genes: ftu:FTT_1754

Subsystem: Taurine and hypotaurine metabolism